AGORA 1.03 Lactobacillus rhamnosus LMS2-1: Vitamin B6 metabolism
Organism: Lactobacillus rhamnosus LMS2-1
8 reactions and 3 genes.

1. 4-Hydroxy-L-threonine synthase, EC 4.2.3, 4.2.3.1
   H2O + O-Phospho-4-hydroxy-L-threonine => 4-Hydroxy-L-threonine + phosphate  (cytosol)
   Genes: 525361.3.peg.2290

2. 4-hydroxythreonine-4-phosphate dehydrogenase
   2-Amino-3-oxo-4-phosphonooxybutyrate + H+ => 3-Amino-2-oxopropyl phosphate + CO2  (cytosol)

3. Erythrose 4-phosphate dehydrogenase, EC 1.2.1.72
   D-Erythrose 4-phosphate + H2O + NAD+ <=> 4-Phospho-D-erythronate + 2 H+ + NADH  (cytosol)
   Genes: 525361.3.peg.894

4. Pyridoxamine Kinase, EC 2.7.1.35
   ATP + Pyridoxamine => ADP + H+ + Pyridoxamine 5-phosphate  (cytosol)
   Genes: 525361.3.peg.2119

5. Pyridoxal Kinase, EC 2.7.1.35
   ATP + Pyridoxal => ADP + H+ + Pyridoxal 5-phosphate  (cytosol)
   Genes: 525361.3.peg.2119

6. Pyridoxine Kinase, EC 2.7.1.35
   ATP + Pyridoxine => ADP + H+ + Pyridoxine 5-phosphate  (cytosol)
   Genes: 525361.3.peg.2119

7. Pyridoxine 5-Phosphate Oxidase
   O2 + Pyridoxine 5-phosphate => Hydrogen peroxide + Pyridoxal 5-phosphate  (cytosol)

8. pyridoxine 5-phosphate oxidase (anaerboic
   NAD+ + Pyridoxine 5-phosphate => H+ + NADH + Pyridoxal 5-phosphate  (cytosol)